Purine catabolism in Salmonella enterica subsp enterica serovar Agona str 39 O 03
Subsystem of AGORA2 Salmonella enterica subsp enterica serovar Agona str 39 O 03, a genome-scale metabolic model of Salmonella enterica subsp enterica serovar Agona str 39 O 03, version 2.01. It holds 17 reactions and 24 genes.

reaction | equation | compartment | EC | gene rule | PMID
5AIZCDC: 5aizc decarboxylase | 5-amino-1-(5-phospho-D-ribosyl)imidazole-4-carboxylate + H+ => 5-amino-1-(5-phospho-D-ribosyl)imidazole + CO2 | cytosol | 4.1.1.21 | (SA39_RS01130 and SA39_RS01125) or SA39_RS01125 or SA39_RS01130 | -
5HISAH: 5-Hydroxyisourate amidohydrolase | 5-Hydroxyisourate + H2O <=> 5-Hydroxy-2-oxo-4-ureido-2,5-dihydro-1H-imidazole-5-carboxylate + H+ | cytosol | - | WP_000459942.1 or SA39_RS07140 or WP_000126601.1 | -
ADA: Adenosine Deaminase | Adenosine + H2O + H+ => Inosine + Ammonium | cytosol | 3.5.4.4 | SA39_RS17600 or WP_000565565.1 | -
PUNP5: Purine-Nucleoside Phosphorylase (Inosine) | Inosine + phosphate <=> Hypoxanthine + alpha-D-Ribose 1-phosphate | cytosol | 2.4.2.1, 2.4.2.15 | SA39_RS20970 or SA39_RS17810 or (WP_000224864.1 or WP_001119748.1) | -
PUNP6: Purine-Nucleoside Phosphorylase (Deoxyinosine) | Deoxyinosine + phosphate <=> 2-Deoxy-D-ribose 1-phosphate + Hypoxanthine | cytosol | 2.4.2.1, 2.4.2.4 | SA39_RS20970 or SA39_RS17810 or (WP_001119748.1 or WP_000224864.1) | -
PUNP2: Purine-Nucleoside Phosphorylase (Deoxyadenosine) | 2-deoxyadenosine + phosphate <=> 2-Deoxy-D-ribose 1-phosphate + Adenine | cytosol | 2.4.2.1 | SA39_RS20970 or SA39_RS17810 or (WP_000224864.1 or WP_001119748.1) | -
PUNP4: Purine-Nucleoside Phosphorylase (Deoxyguanosine) | Deoxyguanosine + phosphate <=> 2-Deoxy-D-ribose 1-phosphate + Guanine | cytosol | 2.4.2.1, 2.4.2.4 | SA39_RS20970 or SA39_RS17810 or (WP_001119748.1 or WP_000224864.1) | -
GUAD: Guanine Deaminase | Guanine + H2O + H+ => Ammonium + Xanthine | cytosol | 3.5.4.3 | WP_000565565.1 or SA39_RS17600 | -
XPPTr: Xanthine phosphoribosyltransferase, reversible | Diphosphate + Xanthosine 5-phosphate <=> 5-Phospho-alpha-D-ribose 1-diphosphate + Xanthine | cytosol | 2.4.2.22, 2.4.2.8 | SA39_RS13170 or SA39_RS16240 or WP_001292018.1 | -
PUNP3: Purine-Nucleoside Phosphorylase (Guanosine) | Guanosine + phosphate <=> Guanine + alpha-D-Ribose 1-phosphate | cytosol | 2.4.2.1, 2.4.2.15 | SA39_RS20970 or SA39_RS17810 or (WP_001119748.1 or WP_000224864.1) | -
PNSDOPRT: Purine nucleoside:orthophosphate ribosyltransferase | Nebularine + phosphate <=> Purine + alpha-D-Ribose 1-phosphate | cytosol | - | WP_000224864.1 or WP_001119748.1 | -
ADNUC: adenosine hydrolase | Adenosine + H2O => Adenine + D-ribose | cytosol | 3.2.2.8 | SA39_RS20545 | -
ALLTN: allantoinase | Allantoin + H2O => allantoate + H+ | cytosol | 3.5.2.5 | SA39_RS01070 | -
ALLTAH: Allantoate amidinohydrolase | allantoate + H2O <=> (-)-Ureidoglycolate + Urea | cytosol | 3.5.3.4 | WP_042845707.1 | -
URDGLYCD: ureidoglycolate dehydrogenase | NAD+ + (-)-Ureidoglycolate => H+ + NADH + Oxalureate | cytosol | 1.1.1.154 | (WP_000104231.1 or SA39_RS01100 or WP_000703929.1) or (WP_000104231.1 or SA39_RS01100 or WP_000703929.1) | -
URDGLYCR: (S)-urdglyc[c]:nad[c]P+ oxidoreductase | NADP+ + (-)-Ureidoglycolate <=> H+ + NADPH + Oxalureate | cytosol | 1.1.1.154 | (WP_000703929.1 or WP_000104231.1 or SA39_RS01100) or (SA39_RS01100 or WP_000104231.1 or WP_000703929.1) | -
NTD11: 5-Nucleotidase (IMP) | H2O + IMP => Inosine + phosphate | cytosol | 3.1.3.5, 3.1.3.99 | SA39_RS20635 or SA39_RS12505 or SA39_RS00920 or WP_051138908.1 | -